# Glycerophospholipid metabolism - Sphingomonas sp. CL5.1
KEGG pathway spcl00564
Organism: Sphingomonas sp. CL5.1 (Prokaryotes > Bacteria > Alphaproteobacteria > Sphingomonas)
The steps and any description are KEGG's general ones. This genome's genes are matched to them by orthology.
Class: Metabolism > Lipid metabolism

## Phosphatidylethanolamine (PE) biosynthesis, PA => PS => PE (module M00093, complete in this genome)
1. Phosphatidate => CDP-diacylglycerol. CTP + Phosphatidate <=> Diphosphate + CDP-diacylglycerol (R01799, EC 2.7.7.41). Catalysed by phosphatidate cytidylyltransferase: F9288_16545.
2. CDP-diacylglycerol => Phosphatidylserine. CDP-diacylglycerol + L-Serine <=> CMP + Phosphatidylserine (R01800, EC 2.7.8.8). Catalysed by CDP-diacylglycerol---serine O-phosphatidyltransferase: F9288_16580.
3. Phosphatidylserine => Phosphatidylethanolamine. Phosphatidylserine <=> Phosphatidylethanolamine + CO2 (R02055, EC 4.1.1.65). Catalysed by phosphatidylserine decarboxylase: F9288_16585.

## Further reactions
  sn-Glycero-3-phosphocholine => sn-Glycerol 3-phosphate + Choline. sn-Glycero-3-phosphocholine + H2O <=> Choline + sn-Glycerol 3-phosphate (R01030, EC 3.1.4.46). Catalysed by glycerophosphoryl diester phosphodiesterase: F9288_17980.
  sn-Glycerol 3-phosphate <=> Glycerone phosphate. sn-Glycerol 3-phosphate + NAD+ <=> Glycerone phosphate + NADH + H+ (R00842, EC 1.1.1.94). Catalysed by glycerol-3-phosphate dehydrogenase (NAD(P)+): F9288_05590.
  1-Acyl-sn-glycerol 3-phosphate => Phosphatidate. Phosphatidate + CoA <=> 1-Acyl-sn-glycerol 3-phosphate + Acyl-CoA (R02241, EC 2.3.1.51). Catalysed by 1-acyl-sn-glycerol-3-phosphate acyltransferase: F9288_05340.
  sn-Glycerol 3-phosphate <=> Glycerone phosphate. sn-Glycerol 3-phosphate + NADP+ <=> Glycerone phosphate + NADPH + H+ (R00844, EC 1.1.1.94). Catalysed by glycerol-3-phosphate dehydrogenase (NAD(P)+): F9288_05590.
  sn-Glycerol 3-phosphate <=> Glycerone phosphate. sn-Glycerol 3-phosphate + FAD <=> Glycerone phosphate + FADH2 (R00848, EC 1.1.5.3). Catalysed by glycerol-3-phosphate dehydrogenase: F9288_16690.
  sn-Glycerol 3-phosphate => 1-Acyl-sn-glycerol 3-phosphate. Acyl phosphate + sn-Glycerol 3-phosphate <=> 1-Acyl-sn-glycerol 3-phosphate + Orthophosphate (R12241, EC 2.3.1.275). Catalysed by acyl phosphate:glycerol-3-phosphate acyltransferase: plsY (F9288_18125).
  sn-Glycero-3-phosphoethanolamine => Ethanolamine + sn-Glycerol 3-phosphate. sn-Glycero-3-phosphoethanolamine + H2O <=> Ethanolamine + sn-Glycerol 3-phosphate (R01470, EC 3.1.4.46). Catalysed by glycerophosphoryl diester phosphodiesterase: F9288_17980.
  CDP-diacylglycerol => Phosphatidylglycerophosphate. CDP-diacylglycerol + sn-Glycerol 3-phosphate <=> CMP + Phosphatidylglycerophosphate (R01801, EC 2.7.8.5). Catalysed by CDP-diacylglycerol---glycerol-3-phosphate 3-phosphatidyltransferase: pgsA (F9288_11340).
  Phosphatidylglycerol => Cardiolipin. 2 Phosphatidylglycerol <=> Cardiolipin + Glycerol (R07390, EC 2.7.8.-). Catalysed by cardiolipin synthase A/B: F9288_03960.

## Other genes on the map
  F9288_18915: alpha/beta hydrolase [K01048; EC 3.1.1.5]

## Modules complete in this genome
  Phosphatidylethanolamine (PE) biosynthesis, PA => PS => PE (M00093)
